KBase model GCF_000012805.1: Glycerophospholipid metabolism
Organism: Nitrosococcus oceani ATCC 19707
97 reactions and 18 genes.
The model file names no subsystems; reactions are grouped by the subsystem or pathway that their identifiers have in BiGG, VMH, KEGG or MetaCyc, so a group may be only a fragment of its pathway.

reaction | equation | compartment | EC | gene rule | PMID
Lysophospholipase L1 (2-acylglycerophosphoethanolamine, n-C16:1) (periplasm) | H2O + 1-Acyl-sn-glycero-3-phosphoethanolamine hexadec-9-enoyl ⇌ H+ + Glycerophosphoethanolamine + hexadecenoate | cytosol | 3.1.1.5 | NOC_RS07460 | -
Lysophospholipase L2 (2-acylglycerophosphoethanolamine, n-C12:0) | H2O + 2-Acyl-sn-glycero-3-phosphoethanolamine dodecanoyl ⇌ H+ + Glycerophosphoethanolamine + ddca | cytosol | 3.1.1.5 | NOC_RS07460 | -
Lysophospholipase L1 (2-acylglycerophosphoethanolamine, n-C18:1) (periplasm) | H2O + L-2-Lysophosphatidylethanolamine ⇌ H+ + Glycerophosphoethanolamine + octadecenoate | cytosol | 3.1.1.5 | NOC_RS07460 | -
Lysophospholipase L2 (2-acylglycerophosphoethanolamine, n-C16:0) | H2O + 2-Acyl-sn-glycero-3-phosphoethanolamine (n-C16:0) ⇌ H+ + Palmitate + Glycerophosphoethanolamine | cytosol | 3.1.1.5 | NOC_RS07460 | -
Lysophospholipase L1 (2-acylglycerophosphotidate, n-C16:0) (periplasm) | H2O + 1-hexadecanoyl-sn-glycerol 3-phosphate ⇌ 2 H+ + Glycerol-3-phosphate + Palmitate | cytosol | 3.1.1.5 | NOC_RS07460 | -
Lysophospholipase L2 (2-acylglycerophosphotidate, n-C12:0) | H2O + 2-dodecanoyl-sn-glycerol 3-phosphate ⇌ 2 H+ + Glycerol-3-phosphate + ddca | cytosol | 3.1.1.5 | NOC_RS07460 | -
Lysophospholipase L1 (2-acylglycerophosphotidate, n-C12:0) (periplasm) | H2O + 1-dodecanoyl-sn-glycerol 3-phosphate ⇌ H+ + Glycerol-3-phosphate + ddca | cytosol | 3.1.1.5 | NOC_RS07460 | -
Lysophospholipase L2 (2-acylglycerophosphotidate, n-C18:1) | H2O + 2-octadec-11-enoyl-sn-glycerol 3-phosphate ⇌ 2 H+ + Glycerol-3-phosphate + octadecenoate | cytosol | 3.1.1.5 | NOC_RS07460 | -
Lysophospholipase L1 (2-acylglycerophosphotidate, n-C18:1) (periplasm) | H2O + 1-octadec-11-enoyl-sn-glycerol 3-phosphate ⇌ 2 H+ + Glycerol-3-phosphate + octadecenoate | cytosol | 3.1.1.5 | NOC_RS07460 | -
sn-Glycerol-3-phosphate:NADP+ 2-oxidoreductase | NADP + Glycerol-3-phosphate ⇌ NADPH + H+ + Glycerone-phosphate | cytosol | 1.1.1.94 | NOC_RS00385 | -
sn-Glycerol-3-phosphate:NAD+ 2-oxidoreductase | NAD + Glycerol-3-phosphate ⇌ NADH + H+ + Glycerone-phosphate | cytosol | 1.1.1.8, 1.1.1.94 | NOC_RS00385 | -
sn-Glycerol-3-phosphate:(acceptor) 2-oxidoreductase | FAD + H+ + Glycerol-3-phosphate ⇌ Glycerone-phosphate + FADH2 | cytosol | 1.1.5.3, 1.1.99.5 | NOC_RS14325 | -
glycerol-3-phosphate acyltransferase (C18:0) | H+ + Glycerol-3-phosphate + Octadecanoyl-ACP → ACP + 1-octadecanoyl-sn-glycerol 3-phosphate | cytosol | 2.3.1.15 | NOC_RS09005 and NOC_RS00410 | -
Lysophospholipase L1 (2-acylglycerophosphotidate, n-C18:0) (periplasm) | H2O + 1-octadecanoyl-sn-glycerol 3-phosphate ⇌ H+ + Glycerol-3-phosphate + ocdca | cytosol | 3.1.1.5 | NOC_RS07460 | -
Phosphatidylglycerol synthase (n-C16:0) | Glycerol-3-phosphate + CDP-1,2-dihexadecanoylglycerol ⇌ CMP + Phosphatidylglycerophosphate dihexadecanoyl | cytosol | 2.7.8.5 | NOC_RS08865 and NOC_RS15795 and NOC_RS09315 | -
phosphatidylglycerol phosphate phosphatase (n-C16:0) | H2O + Phosphatidylglycerophosphate dihexadecanoyl → Phosphate + H+ + Phosphatidylglycerol dihexadecanoyl | cytosol | 3.1.3.27 | NOC_RS04400 | -
Phosphatidylglycerol synthase (n-C18:1) | Glycerol-3-phosphate + CDP-1,2-dioctadec-11-enoylglycerol ⇌ CMP + Phosphatidylglycerophosphate dioctadec-11-enoyl | cytosol | 2.7.8.5 | NOC_RS08865 and NOC_RS15795 and NOC_RS09315 | -
phosphatidylglycerol phosphate phosphatase (n-C18:1) | H2O + Phosphatidylglycerophosphate dioctadec-11-enoyl → Phosphate + H+ + Phosphatidylglycerol dioctadec-11-enoyl | cytosol | 3.1.3.27 | NOC_RS04400 | -
Lysophospholipase L2 (2-acylglycerophosphotidate, n-C18:0) | H2O + 2-octadecanoyl-sn-glycerol 3-phosphate ⇌ 2 H+ + Glycerol-3-phosphate + ocdca | cytosol | 3.1.1.5 | NOC_RS07460 | -
Lysophospholipase L2 (2-acylglycerophosphotidate, n-C16:1) | H2O + 2-hexadec-9-enoyl-sn-glycerol 3-phosphate ⇌ 2 H+ + Glycerol-3-phosphate + hexadecenoate | cytosol | 3.1.1.5 | NOC_RS07460 | -
glycerol-3-phosphate acyltransferase (C12:0) | Glycerol-3-phosphate + Dodecanoyl-ACP → ACP + 1-dodecanoyl-sn-glycerol 3-phosphate | cytosol | 2.3.1.15 | NOC_RS09005 and NOC_RS00410 | -
1-tetradecanoyl-sn-glycerol 3-phosphate O-acyltransferase (n-C12:0) | H+ + Dodecanoyl-ACP + 1-dodecanoyl-sn-glycerol 3-phosphate → ACP + 1,2-didodecanoyl-sn-glycerol 3-phosphate | cytosol | 2.3.1.51 | NOC_RS12725 and NOC_RS02100 and NOC_RS09325 | -
CDP-diacylglycerol synthetase (n-C12:0) | CTP + 1,2-didodecanoyl-sn-glycerol 3-phosphate ⇌ PPi + H+ + CDP-1,2-didodecanoylglycerol | cytosol | 2.7.7.41 | NOC_RS04440 and NOC_RS09320 | -
Phosphatidylserine syntase (n-C12:0) | L-Serine + CDP-1,2-didodecanoylglycerol → CMP + 2 H+ + phosphatidylserine didodecanoyl | cytosol | 2.7.8.8 | NOC_RS13400 | -
Phosphatidylserine decarboxylase (n-C12:0) | 2 H+ + phosphatidylserine didodecanoyl ⇌ CO2 + phosphatidylethanolamine didodecanoyl | cytosol | 4.1.1.65 | NOC_RS15330 | -
Phosphatidylglycerol synthase (n-C12:0) | Glycerol-3-phosphate + CDP-1,2-didodecanoylglycerol ⇌ CMP + Phosphatidylglycerophosphate didodecanoyl | cytosol | 2.7.8.5 | NOC_RS08865 and NOC_RS15795 and NOC_RS09315 | -
phosphatidylglycerol phosphate phosphatase (n-C14:0) | H2O + Phosphatidylglycerophosphate didodecanoyl → Phosphate + H+ + Phosphatidylglycerol didodecanoyl | cytosol | 3.1.3.27 | NOC_RS04400 | -
Phosphatidylglycerol synthase (n-C18:0) | Glycerol-3-phosphate + CDP-1,2-dioctadecanoylglycerol ⇌ CMP + Phosphatidylglycerophosphate dioctadecanoyl | cytosol | 2.7.8.5 | NOC_RS08865 and NOC_RS15795 and NOC_RS09315 | -
phosphatidylglycerol phosphate phosphatase (n-C18:0) | H2O + Phosphatidylglycerophosphate dioctadecanoyl → Phosphate + H+ + Phosphatidylglycerol dioctadecanoyl | cytosol | 3.1.3.27 | NOC_RS04400 | -
Lysophospholipase L2 (2-acylglycerophosphotidate, n-C16:0) | H2O + 2-hexadecanoyl-sn-glycerol 3-phosphate ⇌ 2 H+ + Glycerol-3-phosphate + Palmitate | cytosol | 3.1.1.5 | NOC_RS07460 | -
glycerol-3-phosphate acyltransferase (C14:0) | Glycerol-3-phosphate + Myristoyl-ACP → ACP + 1-tetradecanoyl-sn-glycerol 3-phosphate | cytosol | 2.3.1.15 | NOC_RS09005 and NOC_RS00410 | -
1-tetradecanoyl-sn-glycerol 3-phosphate O-acyltransferase (n-C14:0) | H+ + Myristoyl-ACP + 1-tetradecanoyl-sn-glycerol 3-phosphate → ACP + 1,2-ditetradecanoyl-sn-glycerol 3-phosphate | cytosol | 2.3.1.51 | NOC_RS12725 and NOC_RS02100 and NOC_RS09325 | -
CDP-diacylglycerol synthetase (n-C14:0) | CTP + 1,2-ditetradecanoyl-sn-glycerol 3-phosphate ⇌ PPi + H+ + CDP-1,2-ditetradecanoylglycerol | cytosol | 2.7.7.41 | NOC_RS04440 and NOC_RS09320 | -
Phosphatidylserine syntase (n-C14:0) | L-Serine + CDP-1,2-ditetradecanoylglycerol → CMP + 2 H+ + phosphatidylserine ditetradecanoyl | cytosol | 2.7.8.8 | NOC_RS13400 | -
Phosphatidylserine decarboxylase (n-C14:0) | 2 H+ + phosphatidylserine ditetradecanoyl ⇌ CO2 + phosphatidylethanolamine ditetradecanoyl | cytosol | 4.1.1.65 | NOC_RS15330 | -
Phosphatidylglycerol synthase (n-C14:0) | Glycerol-3-phosphate + CDP-1,2-ditetradecanoylglycerol ⇌ CMP + Phosphatidylglycerophosphate ditetradecanoyl | cytosol | 2.7.8.5 | NOC_RS08865 and NOC_RS15795 and NOC_RS09315 | -
phosphatidylglycerol phosphate phosphatase (n-C14:0) | H2O + Phosphatidylglycerophosphate ditetradecanoyl → Phosphate + H+ + Phosphatidylglycerol ditetradecanoyl | cytosol | 3.1.3.27 | NOC_RS04400 | -
Lysophospholipase L1 (2-acylglycerophosphotidate, n-C14:0) (periplasm) | H2O + 1-tetradecanoyl-sn-glycerol 3-phosphate ⇌ H+ + Glycerol-3-phosphate + Myristic acid | cytosol | 3.1.1.5 | NOC_RS07460 | -
glycerol-3-phosphate acyltransferase (C18:1) | 2 H+ + Glycerol-3-phosphate + Octadecenoyl-ACP → ACP + 1-octadec-11-enoyl-sn-glycerol 3-phosphate | cytosol | 2.3.1.15 | NOC_RS09005 and NOC_RS00410 | -
1-octadec-7-enoyl-sn-glycerol 3-phosphate O-acyltransferase (n-C18:1) | H+ + Octadecenoyl-ACP + 1-octadec-11-enoyl-sn-glycerol 3-phosphate → ACP + 1,2-dioctadec-11-enoyl-sn-glycerol 3-phosphate | cytosol | 2.3.1.51 | NOC_RS12725 and NOC_RS02100 and NOC_RS09325 | -
CDP-diacylglycerol synthetase (n-C18:1) | CTP + 1,2-dioctadec-11-enoyl-sn-glycerol 3-phosphate ⇌ PPi + H+ + CDP-1,2-dioctadec-11-enoylglycerol | cytosol | 2.7.7.41 | NOC_RS04440 and NOC_RS09320 | -
Phosphatidylserine syntase (n-C18:1) | L-Serine + CDP-1,2-dioctadec-11-enoylglycerol → CMP + 2 H+ + phosphatidylserine dioctadec-11-enoyl | cytosol | 2.7.8.8 | NOC_RS13400 | -
Phosphatidylserine decarboxylase (n-C18:1) | 2 H+ + phosphatidylserine dioctadec-11-enoyl ⇌ CO2 + phosphatidylethanolamine dioctadec-11-enoyl | cytosol | 4.1.1.65 | NOC_RS15330 | -
Phosphatidylglycerol synthase (n-C14:1) | Glycerol-3-phosphate + CDP-1,2-ditetradec-7-enoylglycerol ⇌ CMP + Phosphatidylglycerophosphate ditetradec-7-enoyl | cytosol | 2.7.8.5 | NOC_RS08865 and NOC_RS15795 and NOC_RS09315 | -
phosphatidylglycerol phosphate phosphatase (n-C14:1) | H2O + Phosphatidylglycerophosphate ditetradec-7-enoyl → Phosphate + H+ + Phosphatidylglycerol ditetradec-7-enoyl | cytosol | 3.1.3.27 | NOC_RS04400 | -
Lysophospholipase L2 (2-acylglycerophosphotidate, n-C14:0) | H2O + 2-tetradecanoyl-sn-glycerol 3-phosphate ⇌ 2 H+ + Glycerol-3-phosphate + Myristic acid | cytosol | 3.1.1.5 | NOC_RS07460 | -
glycerol-3-phosphate acyltransferase (C14:1) | 2 H+ + Glycerol-3-phosphate + Tetradecenoyl-ACP → ACP + 1-tetradec-7-enoyl-sn-glycerol 3-phosphate | cytosol | 2.3.1.15 | NOC_RS09005 and NOC_RS00410 | -
Lysophospholipase L1 (2-acylglycerophosphotidate, n-C14:1) (periplasm) | H2O + 1-tetradec-7-enoyl-sn-glycerol 3-phosphate → 2 H+ + Glycerol-3-phosphate + tetradecenoate | cytosol | 3.1.1.5 | NOC_RS07460 | -
glycerol-3-phosphate acyltransferase (C16:1) | 2 H+ + Glycerol-3-phosphate + Hexadecenoyl-ACP → ACP + 1-hexadec-9-enoyl-sn-glycerol 3-phosphate | cytosol | 2.3.1.15 | NOC_RS09005 and NOC_RS00410 | -
1-hexadec-7-enoyl-sn-glycerol 3-phosphate O-acyltransferase (n-C16:1) | H+ + Hexadecenoyl-ACP + 1-hexadec-9-enoyl-sn-glycerol 3-phosphate → ACP + 1,2-dihexadec-9-enoyl-sn-glycerol 3-phosphate | cytosol | 2.3.1.51 | NOC_RS12725 and NOC_RS02100 and NOC_RS09325 | -
CDP-diacylglycerol synthetase (n-C16:1) | CTP + 1,2-dihexadec-9-enoyl-sn-glycerol 3-phosphate ⇌ PPi + H+ + CDP-1,2-dihexadec-9-enoylglycerol | cytosol | 2.7.7.41 | NOC_RS04440 and NOC_RS09320 | -
Phosphatidylserine syntase (n-C16:1) | L-Serine + CDP-1,2-dihexadec-9-enoylglycerol → CMP + 2 H+ + phosphatidylserine dihexadec-9-enoyl | cytosol | 2.7.8.8 | NOC_RS13400 | -
Phosphatidylserine decarboxylase (n-C16:1) | 2 H+ + phosphatidylserine dihexadec-9-enoyl ⇌ CO2 + phosphatidylethanolamine dihexadec-9enoyl | cytosol | 4.1.1.65 | NOC_RS15330 | -
Phosphatidylglycerol synthase (n-C16:1) | Glycerol-3-phosphate + CDP-1,2-dihexadec-9-enoylglycerol ⇌ CMP + Phosphatidylglycerophosphate dihexadec-9-enoyl | cytosol | 2.7.8.5 | NOC_RS08865 and NOC_RS15795 and NOC_RS09315 | -
phosphatidylglycerol phosphate phosphatase (n-C16:1) | H2O + Phosphatidylglycerophosphate dihexadec-9-enoyl → Phosphate + H+ + Phosphatidylglycerol dihexadec-9-enoyl | cytosol | 3.1.3.27 | NOC_RS04400 | -
Lysophospholipase L1 (2-acylglycerophosphotidate, n-C16:1) (periplasm) | H2O + 1-hexadec-9-enoyl-sn-glycerol 3-phosphate ⇌ 2 H+ + Glycerol-3-phosphate + hexadecenoate | cytosol | 3.1.1.5 | NOC_RS07460 | -
glycerol-3-phosphate acyltransferase (C16:0) | 2 H+ + Glycerol-3-phosphate + Palmitoyl-ACP → ACP + 1-hexadecanoyl-sn-glycerol 3-phosphate | cytosol | 2.3.1.15 | NOC_RS09005 and NOC_RS00410 | -
1-hexadecanoyl-sn-glycerol 3-phosphate O-acyltransferase (n-C16:0) | H+ + Palmitoyl-ACP + 1-hexadecanoyl-sn-glycerol 3-phosphate → ACP + 1,2-dihexadecanoyl-sn-glycerol 3-phosphate | cytosol | 2.3.1.51 | NOC_RS12725 and NOC_RS02100 and NOC_RS09325 | -
CDP-diacylglycerol synthetase (n-C16:0) | CTP + 1,2-dihexadecanoyl-sn-glycerol 3-phosphate ⇌ PPi + H+ + CDP-1,2-dihexadecanoylglycerol | cytosol | 2.7.7.41 | NOC_RS04440 and NOC_RS09320 | -
Phosphatidylserine syntase (n-C16:0) | L-Serine + CDP-1,2-dihexadecanoylglycerol → CMP + 2 H+ + phosphatidylserine dihexadecanoyl | cytosol | 2.7.8.8 | NOC_RS13400 | -
Phosphatidylserine decarboxylase (n-C16:0) | 2 H+ + phosphatidylserine dihexadecanoyl ⇌ CO2 + phosphatidylethanolamine dihexadecanoyl | cytosol | 4.1.1.65 | NOC_RS15330 | -
Lysophospholipase L1 (2-acylglycerophosphoglycerol, n-C16:1) (periplasm) | H2O + 1-Acyl-sn-glycero-3-phosphoglycerol hexadec-9-enoyl ⇌ H+ + Glycerophosphoglycerol + hexadecenoate | cytosol | 3.1.1.5 | NOC_RS07460 | -
Glycerophosphodiester phosphodiesterase (Glycerophosphoglycerol) | H2O + Glycerophosphoglycerol → H+ + Glycerol-3-phosphate + Glycerol | cytosol | 3.1.4.46 | NOC_RS09115 and NOC_RS06065 | -
Lysophospholipase L2 (2-acylglycerophosphoglycerol, n-C12:0) | H2O + 2-Acyl-sn-glycero-3-phosphoglycerol dodecanoyl ⇌ H+ + ddca + Glycerophosphoglycerol | cytosol | 3.1.1.5 | NOC_RS07460 | -
Lysophospholipase L1 (2-acylglycerophosphoethanolamine, n-C12:0) (periplasm) | H2O + 1-Acyl-sn-glycero-3-phosphoethanolamine dodecanoyl ⇌ H+ + Glycerophosphoethanolamine + ddca | cytosol | 3.1.1.5 | NOC_RS07460 | -
Lysophospholipase L2 (2-acylglycerophosphoethanolamine, n-C18:1) | H2O + 2-Acyl-sn-glycero-3-phosphoethanolamine octadec-11-enoyl ⇌ H+ + Glycerophosphoethanolamine + octadecenoate | cytosol | 3.1.1.5 | NOC_RS07460 | -
Lysophospholipase L2 (2-acylglycerophosphoethanolamine, n-C14:0) | H2O + 2-Acyl-sn-glycero-3-phosphoethanolamine tetradecanoyl ⇌ H+ + Glycerophosphoethanolamine + Myristic acid | cytosol | 3.1.1.5 | NOC_RS07460 | -
Lysophospholipase L2 (2-acylglycerophosphoethanolamine, n-C18:0) | H2O + 2-Acyl-sn-glycero-3-phosphoethanolamine (n-C18:0) ⇌ H+ + Glycerophosphoethanolamine + ocdca | cytosol | 3.1.1.5 | NOC_RS07460 | -
Lysophospholipase L1 (2-acylglycerophosphoethanolamine, n-C14:0) (periplasm) | H2O + 1-Acyl-sn-glycero-3-phosphoethanolamine tetradecanoyl ⇌ H+ + Glycerophosphoethanolamine + Myristic acid | cytosol | 3.1.1.5 | NOC_RS07460 | -
sn-Glycero-3-phosphoethanolamine glycerophosphohydrolase | H2O + Glycerophosphoethanolamine → H+ + Glycerol-3-phosphate + Aminoethanol | cytosol | 3.1.4.2, 3.1.4.46 | NOC_RS09115 and NOC_RS06065 | -
Lysophospholipase L1 (2-acylglycerophosphoethanolamine, n-C16:0) (periplasm) | H2O + 1-Acyl-sn-glycero-3-phosphoethanolamine hexadecanoyl ⇌ H+ + Palmitate + Glycerophosphoethanolamine | cytosol | 3.1.1.5 | NOC_RS07460 | -
Lysophospholipase L1 (2-acylglycerophosphoglycerol, n-C16:0) (periplasm) | H2O + 1-Acyl-sn-glycero-3-phosphoglycerol hexadecanoyl ⇌ H+ + Palmitate + Glycerophosphoglycerol | cytosol | 3.1.1.5 | NOC_RS07460 | -
Lysophospholipase L2 (2-acylglycerophosphoglycerol, n-C16:0) | H2O + 2-Acyl-sn-glycero-3-phosphoglycerol hexadecanoyl ⇌ H+ + Palmitate + Glycerophosphoglycerol | cytosol | 3.1.1.5 | NOC_RS07460 | -
Lysophospholipase L1 (2-acylglycerophosphoglycerol, n-C18:0) (periplasm) | H2O + 1-Acyl-sn-glycero-3-phosphoglycerol octadecanoyl ⇌ H+ + ocdca + Glycerophosphoglycerol | cytosol | 3.1.1.5 | NOC_RS07460 | -
Lysophospholipase L2 (2-acylglycerophosphoglycerol, n-C18:0) | H2O + 2-Acyl-sn-glycero-3-phosphoglycerol octadecanoyl ⇌ H+ + ocdca + Glycerophosphoglycerol | cytosol | 3.1.1.5 | NOC_RS07460 | -
Lysophospholipase L1 (2-acylglycerophosphoglycerol, n-C14:1) (periplasm) | H2O + 1-Acyl-sn-glycero-3-phosphoglycerol tetradec-7-enoyl ⇌ H+ + Glycerophosphoglycerol + tetradecenoate | cytosol | 3.1.1.5 | NOC_RS07460 | -
Lysophospholipase L2 (2-acylglycerophosphoglycerol, n-C14:0) | H2O + 2-Acyl-sn-glycero-3-phosphoglycerol tetradecanoyl ⇌ H+ + Glycerophosphoglycerol + Myristic acid | cytosol | 3.1.1.5 | NOC_RS07460 | -
Lysophospholipase L2 (2-acylglycerophosphoglycerol, n-C18:1) | H2O + 2-Acyl-sn-glycero-3-phosphoglycerol octadec-11-enoyl ⇌ H+ + Glycerophosphoglycerol + octadecenoate | cytosol | 3.1.1.5 | NOC_RS07460 | -
Lysophospholipase L1 (2-acylglycerophosphoglycerol, n-C12:0) (periplasm) | H2O + 1-Acyl-sn-glycero-3-phosphoglycerol dodecanoyl ⇌ H+ + ddca + Glycerophosphoglycerol | cytosol | 3.1.1.5 | NOC_RS07460 | -
Lysophospholipase L1 (2-acylglycerophosphoglycerol, n-C14:0) (periplasm) | H2O + 1-Acyl-sn-glycero-3-phosphoglycerol tetradecanoyl ⇌ H+ + Glycerophosphoglycerol + Myristic acid | cytosol | 3.1.1.5 | NOC_RS07460 | -
Lysophospholipase L1 (2-acylglycerophosphoglycerol, n-C18:1) (periplasm) | H2O + 1-Acyl-sn-glycero-3-phosphoglycerol octadec-11-enoyl ⇌ H+ + Glycerophosphoglycerol + octadecenoate | cytosol | 3.1.1.5 | NOC_RS07460 | -
Lysophospholipase L2 (2-acylglycerophosphoglycerol, n-C16:1) | H2O + 2-Acyl-sn-glycero-3-phosphoglycerol hexadec-9-enoyl ⇌ H+ + Glycerophosphoglycerol + hexadecenoate | cytosol | 3.1.1.5 | NOC_RS07460 | -
Lysophospholipase L2 (2-acylglycerophosphoethanolamine, n-C16:1) | H2O + 2-Acyl-sn-glycero-3-phosphoethanolamine hexadec-9-enoyl ⇌ H+ + Glycerophosphoethanolamine + hexadecenoate | cytosol | 3.1.1.5 | NOC_RS07460 | -
Lysophospholipase L1 (2-acylglycerophosphoethanolamine, n-C14:1) (periplasm) | H2O + 1-Acyl-sn-glycero-3-phosphoethanolamine tetradec-7-enoyl ⇌ H+ + Glycerophosphoethanolamine + tetradecenoate | cytosol | 3.1.1.5 | NOC_RS07460 | -
1-tetradec-7-enoyl-sn-glycerol 3-phosphate O-acyltransferase (n-C14:1) | H+ + Tetradecenoyl-ACP + 1-tetradec-7-enoyl-sn-glycerol 3-phosphate → ACP + 1,2-ditetradec-7-enoyl-sn-glycerol 3-phosphate | cytosol | 2.3.1.51 | NOC_RS12725 and NOC_RS02100 and NOC_RS09325 | -
CDP-diacylglycerol synthetase (n-C14:1) | CTP + 1,2-ditetradec-7-enoyl-sn-glycerol 3-phosphate ⇌ PPi + H+ + CDP-1,2-ditetradec-7-enoylglycerol | cytosol | 2.7.7.41 | NOC_RS04440 and NOC_RS09320 | -
Phosphatidylserine syntase (n-C14:1) | L-Serine + CDP-1,2-ditetradec-7-enoylglycerol → CMP + 2 H+ + phosphatidylserine ditetradec-7-enoyl | cytosol | 2.7.8.8 | NOC_RS13400 | -
Phosphatidylserine decarboxylase (n-C14:1) | 2 H+ + phosphatidylserine ditetradec-7-enoyl ⇌ CO2 + phosphatidylethanolamine ditetradec-7-enoyl | cytosol | 4.1.1.65 | NOC_RS15330 | -
1-octadecanoyl-sn-glycerol 3-phosphate O-acyltransferase (n-C18:0) | 2 H+ + Octadecanoyl-ACP + 1-octadecanoyl-sn-glycerol 3-phosphate → ACP + 1,2-dioctadecanoyl-sn-glycerol 3-phosphate | cytosol | 2.3.1.51 | NOC_RS12725 and NOC_RS02100 and NOC_RS09325 | -
CDP-diacylglycerol synthetase (n-C18:0) | CTP + 1,2-dioctadecanoyl-sn-glycerol 3-phosphate ⇌ PPi + H+ + CDP-1,2-dioctadecanoylglycerol | cytosol | 2.7.7.41 | NOC_RS04440 and NOC_RS09320 | -
Phosphatidylserine syntase (n-C18:0) | L-Serine + CDP-1,2-dioctadecanoylglycerol → CMP + 2 H+ + phosphatidylserine dioctadecanoyl | cytosol | 2.7.8.8 | NOC_RS13400 | -
Phosphatidylserine decarboxylase (n-C18:0) | 2 H+ + phosphatidylserine dioctadecanoyl ⇌ CO2 + phosphatidylethanolamine dioctadecanoyl | cytosol | 4.1.1.65 | NOC_RS15330 | -
sn-Glycero-3-phosphocholine glycerophosphohydrolase | H2O + Glycerophosphocholine → H+ + Glycerol-3-phosphate + Choline | cytosol | 3.1.4.2, 3.1.4.46 | NOC_RS09115 and NOC_RS06065 | -
Lysophospholipase L2 (2-acylglycerophosphoglycerol, n-C14:1) | H2O + 2-Acyl-sn-glycero-3-phosphoglycerol tetradec-7-enoyl → H+ + Glycerophosphoglycerol + tetradecenoate | cytosol | 3.1.1.5 | NOC_RS07460 | -
Lysophospholipase L2 (2-acylglycerophosphoethanolamine, n-C14:1) | H2O + 2-Acyl-sn-glycero-3-phosphoethanolamine tetradec-7-enoyl → H+ + Glycerophosphoethanolamine + tetradecenoate | cytosol | 3.1.1.5 | NOC_RS07460 | -
Lysophospholipase L1 (2-acylglycerophosphoethanolamine, n-C18:0) (periplasm) | H2O + H+ + L-2-Lysophosphatidylethanolamine → Glycerophosphoethanolamine + ocdca | cytosol | 3.1.1.5 | NOC_RS07460 | -
Lysophospholipase L2 (2-acylglycerophosphotidate, n-C14:1) | H2O + 2-tetradec-7-enoyl-sn-glycerol 3-phosphate → 2 H+ + Glycerol-3-phosphate + tetradecenoate | cytosol | 3.1.1.5 | NOC_RS07460 | -